One subsystem of The Consensus Genome-Scale Metabolic Model of Yeast (SystemsBioinformatics/pub-data), a genome-scale metabolic model of Saccharomyces cerevisiae S288C: 19 reactions and 41 genes.

1. alpha,alpha-trehalase, EC 3.2.1.28
   H2O + trehalose => 2 D-glucose  (vacuole)
   Genes: ATH1 or NTH2
   KEGG R00010; MetaNetX MNXR95163

2. alpha-glucosidase, EC 3.2.1.10, 3.2.1.20
   H2O + maltose => 2 D-glucose  (cytoplasm)
   Genes: MAL32 or IMA1 or MAL12 or IMA3 or IMA5 or IMA4
   KEGG R00028; MetaNetX MNXR101350
   Note: NOTES: MetaNetX ID curated (PR #220) | KEGG ID curated (PR #220) | alternative KEGG ID R06084 (PR #220)

3. hexokinase (D-glucose:ATP), EC 2.7.1.1, 2.7.1.2
   ATP + D-glucose => ADP + D-glucose 6-phosphate + H+  (cytoplasm)
   Genes: NGK1 or GLK1 or HXK1 or HXK2 or EMI2
   KEGG R00299; MetaNetX MNXR100612
   Note: Alternative Name: ATP D-glucose 6-phosphotransferase

4. alpha,alpha-trehalose-phosphate synthase (UDP-forming), EC 2.4.1.15, 3.1.3.12
   D-glucose 6-phosphate + UDP-D-glucose => alpha,alpha-trehalose 6-phosphate + H+ + UDP  (cytoplasm)
   Genes: (TPS1 and TPS2 and TSL1) or (TPS1 and TPS2 and TPS3)
   KEGG R00836; MetaNetX MNXR143415
   Note: NOTES: MetaNetX ID curated (PR #220)

5. trehalose-phosphatase, EC 2.4.1.15, 3.1.3.12
   alpha,alpha-trehalose 6-phosphate + H2O => phosphate + trehalose  (cytoplasm)
   Genes: (TPS1 and TPS2 and TSL1) or (TPS1 and TPS2 and TPS3)
   KEGG R02778; MetaNetX MNXR104926

6. alpha,alpha-trehalase, EC 3.2.1.28
   H2O + trehalose => 2 D-glucose  (cytoplasm)
   Genes: NTH1
   KEGG R00010; MetaNetX MNXR95163

7. glucose-6-phosphate isomerase, EC 5.3.1.9
   D-glucose 6-phosphate <=> D-fructose 6-phosphate  (cytoplasm)
   Genes: PGI1
   KEGG R00771; MetaNetX MNXR106678
   Note: NOTES: alternative MetaNetX ID MNXR130328 (PR #220)

8. phosphoglucomutase, EC 5.4.2.2
   D-glucose 6-phosphate <=> D-glucose 1-phosphate  (cytoplasm)
   Genes: PGM2 or PGM1
   KEGG R08639; MetaNetX MNXR102548

9. UTP-glucose-1-phosphate uridylyltransferase, EC 2.7.7.9
   D-glucose 1-phosphate + H+ + UTP <=> diphosphate + UDP-D-glucose  (cytoplasm)
   Genes: YHL012W or UGP1
   KEGG R00289; MetaNetX MNXR143121
   Note: NOTES: MetaNetX ID curated (PR #220)

10. 1,3-beta-glucan synthase, EC 2.4.1.34
   UDP-D-glucose [cytoplasm] => (1->3)-beta-D-glucan [cell envelope] + H+ [cytoplasm] + UDP [cytoplasm]
   Genes: GSC2 or FKS3 or (FKS1 and ELO2)
   KEGG R03118; MetaNetX MNXR143499
   Note: NOTES: MetaNetX ID curated (PR #220)

11. glycogen (starch) synthase, EC 2.4.1.11, 2.4.1.186
   UDP-D-glucose => glycogen + H+ + UDP  (cytoplasm)
   Genes: (GSY1 and GLG2) or (GSY1 and GLG1) or (GLG2 and GSY2) or (GLG1 and GSY2)
   MetaNetX MNXR143136
   Note: NOTES: MetaNetX ID curated (PR #220) | model.S(610,399) curated (PR #222)

12. glucan 1,4-alpha-glucosidase, EC 2.4.1.25, 3.2.1.33
   glycogen + H2O => D-glucose  (cytoplasm)
   Genes: GDB1
   MetaNetX MNXR100180

13. glycogen phosphorylase, EC 2.4.1.1
   glycogen + phosphate => D-glucose 1-phosphate  (cytoplasm)
   Genes: GPH1
   MetaNetX MNXR100214

14. exo-1,3-beta-glucan glucohydrase, EC 3.2.1.58, 3.2.1.6
   (1->3)-beta-D-glucan + H2O => D-glucose  (extracellular)
   Genes: EXG2 or BGL2 or EXG1 or DSE4 or SPR1
   KEGG R00308; MetaNetX MNXR106465

15. glucan 1,4-alpha-glucosidase, vacuole, EC 3.2.1.3
   glycogen + H2O => D-glucose  (vacuole)
   Genes: SGA1
   MetaNetX MNXR100180

16. hexokinase (D-fructose:ATP), EC 2.7.1.1
   ATP + D-fructose => ADP + D-fructose 6-phosphate + H+  (cytoplasm)
   Genes: NGK1 or HXK1 or HXK2
   KEGG R00760; MetaNetX MNXR106668

17. hexokinase (D-mannose:ATP), EC 2.7.1.1
   ATP + D-mannose => ADP + D-mannose 6-phosphate + H+  (cytoplasm)
   Genes: NGK1 or HXK1 or HXK2
   KEGG R01326; MetaNetX MNXR95795

18. phosphopentomutase, EC 5.4.2.2, 5.4.2.7
   alpha-D-ribose 1-phosphate(2-) <=> ribose-5-phosphate  (cytoplasm)
   Genes: PGM1 or PGM2 or PRM15
   MetaNetX MNXR103115

19. sucrose hydrolyzing enxyme, EC 3.2.1.26
   H2O + sucrose => D-fructose + D-glucose  (extracellular)
   Genes: SUC2
   KEGG R00801; MetaNetX MNXR104638

Subsystem: Starch and sucrose metabolism